Glutamate metabolism in Saccharomyces cerevisiae S288C
Subsystem of yeast_model (ImNotaGit/MTA), a genome-scale metabolic model of Saccharomyces cerevisiae S288C. It holds 17 reactions and 18 genes.

- 1-Pyrroline-5-carboxylate + 2 H2O + Nicotinamide-adenine-dinucleotide -> L-Glutamate + H + Nicotinamide-adenine-dinucleotide--reduced in the mitochondrion. 1 pyrroline 5 carboxylate dehydrogenase  mitochondrial (EC 1.2.1.88, 1.5.1.12), no gene assigned.
- D-Glucosamine-1-phosphate <-> D-Glucosamine-6-phosphate in the cytosol. Phosphoglucosamine mutase (EC 5.4.2.10), encoded by PCM1.
- Acetyl-CoA + D-Glucosamine-6-phosphate <-> N-Acetyl-D-glucosamine-6-phosphate + Coenzyme-A + H in the cytosol. N acetylglucosamine 6 phosphate synthase (EC 2.3.1.4), encoded by GNA1.
- N-Acetyl-D-glucosamine-6-phosphate <-> N-Acetyl-D-glucosamine-1-phosphate in the cytosol. Phosphoacetylglucosamine mutase (EC 5.4.2.3), encoded by PCM1.
- N-Acetyl-D-glucosamine-1-phosphate + H + UTP <-> Diphosphate + UDP-N-acetyl-D-galactosamine in the cytosol. UDP N acetylglucosamine diphosphorylase (EC 2.7.7.23), encoded by QRI1.
- UDP-N-acetyl-D-galactosamine -> Chitin-monomer + H + UDP in the cytosol. Chitin synthase, encoded by CHS1 or CHS2 or CHS3.
- Chitin-monomer + H2O -> Acetate + Chitosan + H in the cytosol. Chitin deacetylase, encoded by CDA1 or CDA2.
- D-Glucosamine-6-phosphate + H2O -> D-Fructose-6-phosphate + Ammonium in the cytosol. Glucosamine-6-phosphate deaminase (EC 3.5.99.6), no gene assigned.
- 4-Aminobutanoate + 2-Oxoglutarate -> L-Glutamate + Succinic-semialdehyde in the cytosol. 4-aminobutyrate transaminase (EC 2.6.1.19), encoded by UGA1.
- L-Glutamate + H -> 4-Aminobutanoate + CO2 in the cytosol. Glutamate Decarboxylase (EC 4.1.1.15), encoded by GAD1.
- L-Glutamate + H2O + Nicotinamide-adenine-dinucleotide -> 2-Oxoglutarate + H + Nicotinamide-adenine-dinucleotide--reduced + Ammonium in the cytosol. Glutamate dehydrogenase  NAD (EC 1.4.1.2, 1.4.1.3, 1.4.1.4), encoded by GDH2.
- 2-Oxoglutarate + H + Nicotinamide-adenine-dinucleotide-phosphate--reduced + Ammonium -> L-Glutamate + H2O + Nicotinamide-adenine-dinucleotide-phosphate in the cytosol. GLUDyi, encoded by GDH1 or GDH3.
- H2O + Nicotinamide-adenine-dinucleotide-phosphate + Succinic-semialdehyde -> 2 H + Nicotinamide-adenine-dinucleotide-phosphate--reduced + Succinate in the cytosol. Succinate-semialdehyde dehydrogenase (NADP) (EC 1.2.1.16, 1.2.1.79), encoded by UGA2.
- 2-Oxoglutarate + L-Glutamine + H + Nicotinamide-adenine-dinucleotide--reduced -> 2 L-Glutamate + Nicotinamide-adenine-dinucleotide in the cytosol. Glutamate synthase  NADH2 (EC 1.4.1.14), encoded by GLT1.
- Oxidized-glutathione + H + Nicotinamide-adenine-dinucleotide-phosphate--reduced -> 2 Reduced-glutathione + Nicotinamide-adenine-dinucleotide-phosphate in the mitochondrion. Glutathione oxidoreductase (EC 1.8.1.7), encoded by GLR1 and GRX5.
- 2 Reduced-glutathione + Hydrogen-peroxide <-> Oxidized-glutathione + 2 H2O in the mitochondrion. Glutathione peroxidase  mitochondria (EC 1.11.1.9), encoded by GRX5.
- L-Glutamate-5-semialdehyde + H2O + Nicotinamide-adenine-dinucleotide-phosphate -> L-Glutamate + 2 H + Nicotinamide-adenine-dinucleotide-phosphate--reduced in the mitochondrion. D1 pyrroline 5 carboxylate dehydrogenase  mitochondrial (EC 1.5.1.12), encoded by PUT2.